Glycerophospholipid metabolism in Azospirillum brasilense
Subsystem of KBase model GCF_001315015.1, a genome-scale metabolic model of Azospirillum brasilense. It holds 91 reactions and 15 genes.
The model file names no subsystems; reactions are grouped by the subsystem or pathway that their identifiers have in BiGG, VMH, KEGG or MetaCyc, so a group may be only a fragment of its pathway.

- H2O + 1-Acyl-sn-glycero-3-phosphoethanolamine hexadec-9-enoyl <=> H+ + Glycerophosphoethanolamine + hexadecenoate in the cytosol. Lysophospholipase L1 (2-acylglycerophosphoethanolamine, n-C16:1) (periplasm) (EC 3.1.1.5), encoded by (AMK58_RS11225 and AMK58_RS26870) or AMK58_RS10945.
- H2O + 2-Acyl-sn-glycero-3-phosphoethanolamine dodecanoyl <=> H+ + Glycerophosphoethanolamine + ddca in the cytosol. Lysophospholipase L2 (2-acylglycerophosphoethanolamine, n-C12:0) (EC 3.1.1.5), encoded by (AMK58_RS11225 and AMK58_RS26870) or AMK58_RS10945.
- H2O + L-2-Lysophosphatidylethanolamine <=> H+ + Glycerophosphoethanolamine + octadecenoate in the cytosol. Lysophospholipase L1 (2-acylglycerophosphoethanolamine, n-C18:1) (periplasm) (EC 3.1.1.5), encoded by (AMK58_RS11225 and AMK58_RS26870) or AMK58_RS10945.
- H2O + 2-Acyl-sn-glycero-3-phosphoethanolamine (n-C16:0) <=> H+ + Palmitate + Glycerophosphoethanolamine in the cytosol. Lysophospholipase L2 (2-acylglycerophosphoethanolamine, n-C16:0) (EC 3.1.1.5), encoded by (AMK58_RS11225 and AMK58_RS26870) or AMK58_RS10945.
- H2O + 1-hexadecanoyl-sn-glycerol 3-phosphate <=> 2 H+ + Glycerol-3-phosphate + Palmitate in the cytosol. Lysophospholipase L1 (2-acylglycerophosphotidate, n-C16:0) (periplasm) (EC 3.1.1.5), encoded by (AMK58_RS11225 and AMK58_RS26870) or AMK58_RS10945.
- H2O + 2-dodecanoyl-sn-glycerol 3-phosphate <=> 2 H+ + Glycerol-3-phosphate + ddca in the cytosol. Lysophospholipase L2 (2-acylglycerophosphotidate, n-C12:0) (EC 3.1.1.5), encoded by (AMK58_RS11225 and AMK58_RS26870) or AMK58_RS10945.
- H2O + 1-dodecanoyl-sn-glycerol 3-phosphate <=> H+ + Glycerol-3-phosphate + ddca in the cytosol. Lysophospholipase L1 (2-acylglycerophosphotidate, n-C12:0) (periplasm) (EC 3.1.1.5), encoded by (AMK58_RS11225 and AMK58_RS26870) or AMK58_RS10945.
- H2O + 2-octadec-11-enoyl-sn-glycerol 3-phosphate <=> 2 H+ + Glycerol-3-phosphate + octadecenoate in the cytosol. Lysophospholipase L2 (2-acylglycerophosphotidate, n-C18:1) (EC 3.1.1.5), encoded by (AMK58_RS11225 and AMK58_RS26870) or AMK58_RS10945.
- H2O + 1-octadec-11-enoyl-sn-glycerol 3-phosphate <=> 2 H+ + Glycerol-3-phosphate + octadecenoate in the cytosol. Lysophospholipase L1 (2-acylglycerophosphotidate, n-C18:1) (periplasm) (EC 3.1.1.5), encoded by (AMK58_RS11225 and AMK58_RS26870) or AMK58_RS10945.
- NADP + Glycerol-3-phosphate <=> NADPH + H+ + Glycerone-phosphate in the cytosol. sn-Glycerol-3-phosphate:NADP+ 2-oxidoreductase (EC 1.1.1.94), encoded by AMK58_RS02045.
- NAD + Glycerol-3-phosphate <=> NADH + H+ + Glycerone-phosphate in the cytosol. sn-Glycerol-3-phosphate:NAD+ 2-oxidoreductase (EC 1.1.1.8, 1.1.1.94), encoded by AMK58_RS02045.
- FAD + H+ + Glycerol-3-phosphate <=> Glycerone-phosphate + FADH2 in the cytosol. sn-Glycerol-3-phosphate:(acceptor) 2-oxidoreductase (EC 1.1.5.3, 1.1.99.5), encoded by AMK58_RS23725.
- H+ + Glycerol-3-phosphate + Octadecanoyl-ACP => ACP + 1-octadecanoyl-sn-glycerol 3-phosphate in the cytosol. glycerol-3-phosphate acyltransferase (C18:0) (EC 2.3.1.15), encoded by AMK58_RS19095 and AMK58_RS08265.
- H2O + 1-octadecanoyl-sn-glycerol 3-phosphate <=> H+ + Glycerol-3-phosphate + ocdca in the cytosol. Lysophospholipase L1 (2-acylglycerophosphotidate, n-C18:0) (periplasm) (EC 3.1.1.5), encoded by (AMK58_RS11225 and AMK58_RS26870) or AMK58_RS10945.
- Glycerol-3-phosphate + CDP-1,2-dihexadecanoylglycerol <=> CMP + Phosphatidylglycerophosphate dihexadecanoyl in the cytosol. Phosphatidylglycerol synthase (n-C16:0) (EC 2.7.8.5), encoded by AMK58_RS15985 and AMK58_RS07970.
- Glycerol-3-phosphate + CDP-1,2-dioctadec-11-enoylglycerol <=> CMP + Phosphatidylglycerophosphate dioctadec-11-enoyl in the cytosol. Phosphatidylglycerol synthase (n-C18:1) (EC 2.7.8.5), encoded by AMK58_RS15985 and AMK58_RS07970.
- H2O + 2-octadecanoyl-sn-glycerol 3-phosphate <=> 2 H+ + Glycerol-3-phosphate + ocdca in the cytosol. Lysophospholipase L2 (2-acylglycerophosphotidate, n-C18:0) (EC 3.1.1.5), encoded by (AMK58_RS11225 and AMK58_RS26870) or AMK58_RS10945.
- H2O + 2-hexadec-9-enoyl-sn-glycerol 3-phosphate <=> 2 H+ + Glycerol-3-phosphate + hexadecenoate in the cytosol. Lysophospholipase L2 (2-acylglycerophosphotidate, n-C16:1) (EC 3.1.1.5), encoded by (AMK58_RS11225 and AMK58_RS26870) or AMK58_RS10945.
- Glycerol-3-phosphate + Dodecanoyl-ACP => ACP + 1-dodecanoyl-sn-glycerol 3-phosphate in the cytosol. glycerol-3-phosphate acyltransferase (C12:0) (EC 2.3.1.15), encoded by AMK58_RS19095 and AMK58_RS08265.
- H+ + Dodecanoyl-ACP + 1-dodecanoyl-sn-glycerol 3-phosphate => ACP + 1,2-didodecanoyl-sn-glycerol 3-phosphate in the cytosol. 1-tetradecanoyl-sn-glycerol 3-phosphate O-acyltransferase (n-C12:0) (EC 2.3.1.51), encoded by AMK58_RS00695.
- CTP + 1,2-didodecanoyl-sn-glycerol 3-phosphate <=> PPi + H+ + CDP-1,2-didodecanoylglycerol in the cytosol. CDP-diacylglycerol synthetase (n-C12:0) (EC 2.7.7.41), encoded by AMK58_RS06290.
- L-Serine + CDP-1,2-didodecanoylglycerol => CMP + 2 H+ + phosphatidylserine didodecanoyl in the cytosol. Phosphatidylserine syntase (n-C12:0) (EC 2.7.8.8), encoded by AMK58_RS09910.
- 2 H+ + phosphatidylserine didodecanoyl <=> CO2 + phosphatidylethanolamine didodecanoyl in the cytosol. Phosphatidylserine decarboxylase (n-C12:0) (EC 4.1.1.65), encoded by AMK58_RS09915.
- Glycerol-3-phosphate + CDP-1,2-didodecanoylglycerol <=> CMP + Phosphatidylglycerophosphate didodecanoyl in the cytosol. Phosphatidylglycerol synthase (n-C12:0) (EC 2.7.8.5), encoded by AMK58_RS15985 and AMK58_RS07970.
- Glycerol-3-phosphate + CDP-1,2-dioctadecanoylglycerol <=> CMP + Phosphatidylglycerophosphate dioctadecanoyl in the cytosol. Phosphatidylglycerol synthase (n-C18:0) (EC 2.7.8.5), encoded by AMK58_RS15985 and AMK58_RS07970.
- H2O + Phosphatidylglycerophosphate dioctadecanoyl => Phosphate + H+ + Phosphatidylglycerol dioctadecanoyl in the cytosol. phosphatidylglycerol phosphate phosphatase (n-C18:0) (EC 3.1.3.27), no gene assigned.
- H2O + 2-hexadecanoyl-sn-glycerol 3-phosphate <=> 2 H+ + Glycerol-3-phosphate + Palmitate in the cytosol. Lysophospholipase L2 (2-acylglycerophosphotidate, n-C16:0) (EC 3.1.1.5), encoded by (AMK58_RS11225 and AMK58_RS26870) or AMK58_RS10945.
- Glycerol-3-phosphate + Myristoyl-ACP => ACP + 1-tetradecanoyl-sn-glycerol 3-phosphate in the cytosol. glycerol-3-phosphate acyltransferase (C14:0) (EC 2.3.1.15), encoded by AMK58_RS19095 and AMK58_RS08265.
- H+ + Myristoyl-ACP + 1-tetradecanoyl-sn-glycerol 3-phosphate => ACP + 1,2-ditetradecanoyl-sn-glycerol 3-phosphate in the cytosol. 1-tetradecanoyl-sn-glycerol 3-phosphate O-acyltransferase (n-C14:0) (EC 2.3.1.51), encoded by AMK58_RS00695.
- CTP + 1,2-ditetradecanoyl-sn-glycerol 3-phosphate <=> PPi + H+ + CDP-1,2-ditetradecanoylglycerol in the cytosol. CDP-diacylglycerol synthetase (n-C14:0) (EC 2.7.7.41), encoded by AMK58_RS06290.
- L-Serine + CDP-1,2-ditetradecanoylglycerol => CMP + 2 H+ + phosphatidylserine ditetradecanoyl in the cytosol. Phosphatidylserine syntase (n-C14:0) (EC 2.7.8.8), encoded by AMK58_RS09910.
- 2 H+ + phosphatidylserine ditetradecanoyl <=> CO2 + phosphatidylethanolamine ditetradecanoyl in the cytosol. Phosphatidylserine decarboxylase (n-C14:0) (EC 4.1.1.65), encoded by AMK58_RS09915.
- Glycerol-3-phosphate + CDP-1,2-ditetradecanoylglycerol <=> CMP + Phosphatidylglycerophosphate ditetradecanoyl in the cytosol. Phosphatidylglycerol synthase (n-C14:0) (EC 2.7.8.5), encoded by AMK58_RS15985 and AMK58_RS07970.
- H2O + 1-tetradecanoyl-sn-glycerol 3-phosphate <=> H+ + Glycerol-3-phosphate + Myristic acid in the cytosol. Lysophospholipase L1 (2-acylglycerophosphotidate, n-C14:0) (periplasm) (EC 3.1.1.5), encoded by (AMK58_RS11225 and AMK58_RS26870) or AMK58_RS10945.
- 2 H+ + Glycerol-3-phosphate + Octadecenoyl-ACP => ACP + 1-octadec-11-enoyl-sn-glycerol 3-phosphate in the cytosol. glycerol-3-phosphate acyltransferase (C18:1) (EC 2.3.1.15), encoded by AMK58_RS19095 and AMK58_RS08265.
- H+ + Octadecenoyl-ACP + 1-octadec-11-enoyl-sn-glycerol 3-phosphate => ACP + 1,2-dioctadec-11-enoyl-sn-glycerol 3-phosphate in the cytosol. 1-octadec-7-enoyl-sn-glycerol 3-phosphate O-acyltransferase (n-C18:1) (EC 2.3.1.51), encoded by AMK58_RS00695.
- CTP + 1,2-dioctadec-11-enoyl-sn-glycerol 3-phosphate <=> PPi + H+ + CDP-1,2-dioctadec-11-enoylglycerol in the cytosol. CDP-diacylglycerol synthetase (n-C18:1) (EC 2.7.7.41), encoded by AMK58_RS06290.
- L-Serine + CDP-1,2-dioctadec-11-enoylglycerol => CMP + 2 H+ + phosphatidylserine dioctadec-11-enoyl in the cytosol. Phosphatidylserine syntase (n-C18:1) (EC 2.7.8.8), encoded by AMK58_RS09910.
- 2 H+ + phosphatidylserine dioctadec-11-enoyl <=> CO2 + phosphatidylethanolamine dioctadec-11-enoyl in the cytosol. Phosphatidylserine decarboxylase (n-C18:1) (EC 4.1.1.65), encoded by AMK58_RS09915.
- Glycerol-3-phosphate + CDP-1,2-ditetradec-7-enoylglycerol <=> CMP + Phosphatidylglycerophosphate ditetradec-7-enoyl in the cytosol. Phosphatidylglycerol synthase (n-C14:1) (EC 2.7.8.5), encoded by AMK58_RS15985 and AMK58_RS07970.
- H2O + 2-tetradecanoyl-sn-glycerol 3-phosphate <=> 2 H+ + Glycerol-3-phosphate + Myristic acid in the cytosol. Lysophospholipase L2 (2-acylglycerophosphotidate, n-C14:0) (EC 3.1.1.5), encoded by (AMK58_RS11225 and AMK58_RS26870) or AMK58_RS10945.
- 2 H+ + Glycerol-3-phosphate + Tetradecenoyl-ACP => ACP + 1-tetradec-7-enoyl-sn-glycerol 3-phosphate in the cytosol. glycerol-3-phosphate acyltransferase (C14:1) (EC 2.3.1.15), encoded by AMK58_RS19095 and AMK58_RS08265.
- H2O + 1-tetradec-7-enoyl-sn-glycerol 3-phosphate => 2 H+ + Glycerol-3-phosphate + tetradecenoate in the cytosol. Lysophospholipase L1 (2-acylglycerophosphotidate, n-C14:1) (periplasm) (EC 3.1.1.5), encoded by (AMK58_RS11225 and AMK58_RS26870) or AMK58_RS10945.
- 2 H+ + Glycerol-3-phosphate + Hexadecenoyl-ACP => ACP + 1-hexadec-9-enoyl-sn-glycerol 3-phosphate in the cytosol. glycerol-3-phosphate acyltransferase (C16:1) (EC 2.3.1.15), encoded by AMK58_RS19095 and AMK58_RS08265.
- H+ + Hexadecenoyl-ACP + 1-hexadec-9-enoyl-sn-glycerol 3-phosphate => ACP + 1,2-dihexadec-9-enoyl-sn-glycerol 3-phosphate in the cytosol. 1-hexadec-7-enoyl-sn-glycerol 3-phosphate O-acyltransferase (n-C16:1) (EC 2.3.1.51), encoded by AMK58_RS00695.
- CTP + 1,2-dihexadec-9-enoyl-sn-glycerol 3-phosphate <=> PPi + H+ + CDP-1,2-dihexadec-9-enoylglycerol in the cytosol. CDP-diacylglycerol synthetase (n-C16:1) (EC 2.7.7.41), encoded by AMK58_RS06290.
- L-Serine + CDP-1,2-dihexadec-9-enoylglycerol => CMP + 2 H+ + phosphatidylserine dihexadec-9-enoyl in the cytosol. Phosphatidylserine syntase (n-C16:1) (EC 2.7.8.8), encoded by AMK58_RS09910.
- 2 H+ + phosphatidylserine dihexadec-9-enoyl <=> CO2 + phosphatidylethanolamine dihexadec-9enoyl in the cytosol. Phosphatidylserine decarboxylase (n-C16:1) (EC 4.1.1.65), encoded by AMK58_RS09915.
- Glycerol-3-phosphate + CDP-1,2-dihexadec-9-enoylglycerol <=> CMP + Phosphatidylglycerophosphate dihexadec-9-enoyl in the cytosol. Phosphatidylglycerol synthase (n-C16:1) (EC 2.7.8.5), encoded by AMK58_RS15985 and AMK58_RS07970.
- H2O + 1-hexadec-9-enoyl-sn-glycerol 3-phosphate <=> 2 H+ + Glycerol-3-phosphate + hexadecenoate in the cytosol. Lysophospholipase L1 (2-acylglycerophosphotidate, n-C16:1) (periplasm) (EC 3.1.1.5), encoded by (AMK58_RS11225 and AMK58_RS26870) or AMK58_RS10945.
- 2 H+ + Glycerol-3-phosphate + Palmitoyl-ACP => ACP + 1-hexadecanoyl-sn-glycerol 3-phosphate in the cytosol. glycerol-3-phosphate acyltransferase (C16:0) (EC 2.3.1.15), encoded by AMK58_RS19095 and AMK58_RS08265.
- H+ + Palmitoyl-ACP + 1-hexadecanoyl-sn-glycerol 3-phosphate => ACP + 1,2-dihexadecanoyl-sn-glycerol 3-phosphate in the cytosol. 1-hexadecanoyl-sn-glycerol 3-phosphate O-acyltransferase (n-C16:0) (EC 2.3.1.51), encoded by AMK58_RS00695.
- CTP + 1,2-dihexadecanoyl-sn-glycerol 3-phosphate <=> PPi + H+ + CDP-1,2-dihexadecanoylglycerol in the cytosol. CDP-diacylglycerol synthetase (n-C16:0) (EC 2.7.7.41), encoded by AMK58_RS06290.
- L-Serine + CDP-1,2-dihexadecanoylglycerol => CMP + 2 H+ + phosphatidylserine dihexadecanoyl in the cytosol. Phosphatidylserine syntase (n-C16:0) (EC 2.7.8.8), encoded by AMK58_RS09910.
- 2 H+ + phosphatidylserine dihexadecanoyl <=> CO2 + phosphatidylethanolamine dihexadecanoyl in the cytosol. Phosphatidylserine decarboxylase (n-C16:0) (EC 4.1.1.65), encoded by AMK58_RS09915.
- H2O + 1-Acyl-sn-glycero-3-phosphoglycerol hexadec-9-enoyl <=> H+ + Glycerophosphoglycerol + hexadecenoate in the cytosol. Lysophospholipase L1 (2-acylglycerophosphoglycerol, n-C16:1) (periplasm) (EC 3.1.1.5), encoded by (AMK58_RS11225 and AMK58_RS26870) or AMK58_RS10945.
- H2O + Glycerophosphoglycerol => H+ + Glycerol-3-phosphate + Glycerol in the cytosol. Glycerophosphodiester phosphodiesterase (Glycerophosphoglycerol) (EC 3.1.4.46), encoded by AMK58_RS00345 and AMK58_RS00805.
- H2O + 2-Acyl-sn-glycero-3-phosphoglycerol dodecanoyl <=> H+ + ddca + Glycerophosphoglycerol in the cytosol. Lysophospholipase L2 (2-acylglycerophosphoglycerol, n-C12:0) (EC 3.1.1.5), encoded by (AMK58_RS11225 and AMK58_RS26870) or AMK58_RS10945.
- H2O + 1-Acyl-sn-glycero-3-phosphoethanolamine dodecanoyl <=> H+ + Glycerophosphoethanolamine + ddca in the cytosol. Lysophospholipase L1 (2-acylglycerophosphoethanolamine, n-C12:0) (periplasm) (EC 3.1.1.5), encoded by (AMK58_RS11225 and AMK58_RS26870) or AMK58_RS10945.
- H2O + 2-Acyl-sn-glycero-3-phosphoethanolamine octadec-11-enoyl <=> H+ + Glycerophosphoethanolamine + octadecenoate in the cytosol. Lysophospholipase L2 (2-acylglycerophosphoethanolamine, n-C18:1) (EC 3.1.1.5), encoded by (AMK58_RS11225 and AMK58_RS26870) or AMK58_RS10945.
- H2O + 2-Acyl-sn-glycero-3-phosphoethanolamine tetradecanoyl <=> H+ + Glycerophosphoethanolamine + Myristic acid in the cytosol. Lysophospholipase L2 (2-acylglycerophosphoethanolamine, n-C14:0) (EC 3.1.1.5), encoded by (AMK58_RS11225 and AMK58_RS26870) or AMK58_RS10945.
- H2O + 2-Acyl-sn-glycero-3-phosphoethanolamine (n-C18:0) <=> H+ + Glycerophosphoethanolamine + ocdca in the cytosol. Lysophospholipase L2 (2-acylglycerophosphoethanolamine, n-C18:0) (EC 3.1.1.5), encoded by (AMK58_RS11225 and AMK58_RS26870) or AMK58_RS10945.
- H2O + 1-Acyl-sn-glycero-3-phosphoethanolamine tetradecanoyl <=> H+ + Glycerophosphoethanolamine + Myristic acid in the cytosol. Lysophospholipase L1 (2-acylglycerophosphoethanolamine, n-C14:0) (periplasm) (EC 3.1.1.5), encoded by (AMK58_RS11225 and AMK58_RS26870) or AMK58_RS10945.
- H2O + Glycerophosphoethanolamine => H+ + Glycerol-3-phosphate + Aminoethanol in the cytosol. sn-Glycero-3-phosphoethanolamine glycerophosphohydrolase (EC 3.1.4.2, 3.1.4.46), encoded by AMK58_RS00345 and AMK58_RS00805.
- H2O + 1-Acyl-sn-glycero-3-phosphoethanolamine hexadecanoyl <=> H+ + Palmitate + Glycerophosphoethanolamine in the cytosol. Lysophospholipase L1 (2-acylglycerophosphoethanolamine, n-C16:0) (periplasm) (EC 3.1.1.5), encoded by (AMK58_RS11225 and AMK58_RS26870) or AMK58_RS10945.
- H2O + 1-Acyl-sn-glycero-3-phosphoglycerol hexadecanoyl <=> H+ + Palmitate + Glycerophosphoglycerol in the cytosol. Lysophospholipase L1 (2-acylglycerophosphoglycerol, n-C16:0) (periplasm) (EC 3.1.1.5), encoded by (AMK58_RS11225 and AMK58_RS26870) or AMK58_RS10945.
- H2O + 2-Acyl-sn-glycero-3-phosphoglycerol hexadecanoyl <=> H+ + Palmitate + Glycerophosphoglycerol in the cytosol. Lysophospholipase L2 (2-acylglycerophosphoglycerol, n-C16:0) (EC 3.1.1.5), encoded by (AMK58_RS11225 and AMK58_RS26870) or AMK58_RS10945.
- H2O + 1-Acyl-sn-glycero-3-phosphoglycerol octadecanoyl <=> H+ + ocdca + Glycerophosphoglycerol in the cytosol. Lysophospholipase L1 (2-acylglycerophosphoglycerol, n-C18:0) (periplasm) (EC 3.1.1.5), encoded by (AMK58_RS11225 and AMK58_RS26870) or AMK58_RS10945.
- H2O + 2-Acyl-sn-glycero-3-phosphoglycerol octadecanoyl <=> H+ + ocdca + Glycerophosphoglycerol in the cytosol. Lysophospholipase L2 (2-acylglycerophosphoglycerol, n-C18:0) (EC 3.1.1.5), encoded by (AMK58_RS11225 and AMK58_RS26870) or AMK58_RS10945.
- H2O + 1-Acyl-sn-glycero-3-phosphoglycerol tetradec-7-enoyl <=> H+ + Glycerophosphoglycerol + tetradecenoate in the cytosol. Lysophospholipase L1 (2-acylglycerophosphoglycerol, n-C14:1) (periplasm) (EC 3.1.1.5), encoded by (AMK58_RS11225 and AMK58_RS26870) or AMK58_RS10945.
- H2O + 2-Acyl-sn-glycero-3-phosphoglycerol tetradecanoyl <=> H+ + Glycerophosphoglycerol + Myristic acid in the cytosol. Lysophospholipase L2 (2-acylglycerophosphoglycerol, n-C14:0) (EC 3.1.1.5), encoded by (AMK58_RS11225 and AMK58_RS26870) or AMK58_RS10945.
- H2O + 2-Acyl-sn-glycero-3-phosphoglycerol octadec-11-enoyl <=> H+ + Glycerophosphoglycerol + octadecenoate in the cytosol. Lysophospholipase L2 (2-acylglycerophosphoglycerol, n-C18:1) (EC 3.1.1.5), encoded by (AMK58_RS11225 and AMK58_RS26870) or AMK58_RS10945.
- H2O + 1-Acyl-sn-glycero-3-phosphoglycerol dodecanoyl <=> H+ + ddca + Glycerophosphoglycerol in the cytosol. Lysophospholipase L1 (2-acylglycerophosphoglycerol, n-C12:0) (periplasm) (EC 3.1.1.5), encoded by (AMK58_RS11225 and AMK58_RS26870) or AMK58_RS10945.
- H2O + 1-Acyl-sn-glycero-3-phosphoglycerol tetradecanoyl <=> H+ + Glycerophosphoglycerol + Myristic acid in the cytosol. Lysophospholipase L1 (2-acylglycerophosphoglycerol, n-C14:0) (periplasm) (EC 3.1.1.5), encoded by (AMK58_RS11225 and AMK58_RS26870) or AMK58_RS10945.
- H2O + 1-Acyl-sn-glycero-3-phosphoglycerol octadec-11-enoyl <=> H+ + Glycerophosphoglycerol + octadecenoate in the cytosol. Lysophospholipase L1 (2-acylglycerophosphoglycerol, n-C18:1) (periplasm) (EC 3.1.1.5), encoded by (AMK58_RS11225 and AMK58_RS26870) or AMK58_RS10945.
- H2O + 2-Acyl-sn-glycero-3-phosphoglycerol hexadec-9-enoyl <=> H+ + Glycerophosphoglycerol + hexadecenoate in the cytosol. Lysophospholipase L2 (2-acylglycerophosphoglycerol, n-C16:1) (EC 3.1.1.5), encoded by (AMK58_RS11225 and AMK58_RS26870) or AMK58_RS10945.
- H2O + 2-Acyl-sn-glycero-3-phosphoethanolamine hexadec-9-enoyl <=> H+ + Glycerophosphoethanolamine + hexadecenoate in the cytosol. Lysophospholipase L2 (2-acylglycerophosphoethanolamine, n-C16:1) (EC 3.1.1.5), encoded by (AMK58_RS11225 and AMK58_RS26870) or AMK58_RS10945.
- H2O + 1-Acyl-sn-glycero-3-phosphoethanolamine tetradec-7-enoyl <=> H+ + Glycerophosphoethanolamine + tetradecenoate in the cytosol. Lysophospholipase L1 (2-acylglycerophosphoethanolamine, n-C14:1) (periplasm) (EC 3.1.1.5), encoded by (AMK58_RS11225 and AMK58_RS26870) or AMK58_RS10945.
- H+ + Tetradecenoyl-ACP + 1-tetradec-7-enoyl-sn-glycerol 3-phosphate => ACP + 1,2-ditetradec-7-enoyl-sn-glycerol 3-phosphate in the cytosol. 1-tetradec-7-enoyl-sn-glycerol 3-phosphate O-acyltransferase (n-C14:1) (EC 2.3.1.51), encoded by AMK58_RS00695.
- CTP + 1,2-ditetradec-7-enoyl-sn-glycerol 3-phosphate <=> PPi + H+ + CDP-1,2-ditetradec-7-enoylglycerol in the cytosol. CDP-diacylglycerol synthetase (n-C14:1) (EC 2.7.7.41), encoded by AMK58_RS06290.
- L-Serine + CDP-1,2-ditetradec-7-enoylglycerol => CMP + 2 H+ + phosphatidylserine ditetradec-7-enoyl in the cytosol. Phosphatidylserine syntase (n-C14:1) (EC 2.7.8.8), encoded by AMK58_RS09910.
- 2 H+ + phosphatidylserine ditetradec-7-enoyl <=> CO2 + phosphatidylethanolamine ditetradec-7-enoyl in the cytosol. Phosphatidylserine decarboxylase (n-C14:1) (EC 4.1.1.65), encoded by AMK58_RS09915.
- 2 H+ + Octadecanoyl-ACP + 1-octadecanoyl-sn-glycerol 3-phosphate => ACP + 1,2-dioctadecanoyl-sn-glycerol 3-phosphate in the cytosol. 1-octadecanoyl-sn-glycerol 3-phosphate O-acyltransferase (n-C18:0) (EC 2.3.1.51), encoded by AMK58_RS00695.
- CTP + 1,2-dioctadecanoyl-sn-glycerol 3-phosphate <=> PPi + H+ + CDP-1,2-dioctadecanoylglycerol in the cytosol. CDP-diacylglycerol synthetase (n-C18:0) (EC 2.7.7.41), encoded by AMK58_RS06290.
- L-Serine + CDP-1,2-dioctadecanoylglycerol => CMP + 2 H+ + phosphatidylserine dioctadecanoyl in the cytosol. Phosphatidylserine syntase (n-C18:0) (EC 2.7.8.8), encoded by AMK58_RS09910.
- 2 H+ + phosphatidylserine dioctadecanoyl <=> CO2 + phosphatidylethanolamine dioctadecanoyl in the cytosol. Phosphatidylserine decarboxylase (n-C18:0) (EC 4.1.1.65), encoded by AMK58_RS09915.
- H2O + Glycerophosphocholine => H+ + Glycerol-3-phosphate + Choline in the cytosol. sn-Glycero-3-phosphocholine glycerophosphohydrolase (EC 3.1.4.2, 3.1.4.46), encoded by AMK58_RS00345 and AMK58_RS00805.
- H2O + 2-Acyl-sn-glycero-3-phosphoglycerol tetradec-7-enoyl => H+ + Glycerophosphoglycerol + tetradecenoate in the cytosol. Lysophospholipase L2 (2-acylglycerophosphoglycerol, n-C14:1) (EC 3.1.1.5), encoded by (AMK58_RS11225 and AMK58_RS26870) or AMK58_RS10945.
- H2O + 2-Acyl-sn-glycero-3-phosphoethanolamine tetradec-7-enoyl => H+ + Glycerophosphoethanolamine + tetradecenoate in the cytosol. Lysophospholipase L2 (2-acylglycerophosphoethanolamine, n-C14:1) (EC 3.1.1.5), encoded by (AMK58_RS11225 and AMK58_RS26870) or AMK58_RS10945.
- H2O + H+ + L-2-Lysophosphatidylethanolamine => Glycerophosphoethanolamine + ocdca in the cytosol. Lysophospholipase L1 (2-acylglycerophosphoethanolamine, n-C18:0) (periplasm) (EC 3.1.1.5), encoded by (AMK58_RS11225 and AMK58_RS26870) or AMK58_RS10945.
- H2O + 2-tetradec-7-enoyl-sn-glycerol 3-phosphate => 2 H+ + Glycerol-3-phosphate + tetradecenoate in the cytosol. Lysophospholipase L2 (2-acylglycerophosphotidate, n-C14:1) (EC 3.1.1.5), encoded by (AMK58_RS11225 and AMK58_RS26870) or AMK58_RS10945.

Genes: AMK58_RS11225, AMK58_RS26870, AMK58_RS10945, AMK58_RS00695, AMK58_RS06290, AMK58_RS09910, AMK58_RS00345, AMK58_RS00805, AMK58_RS09915, AMK58_RS02045, AMK58_RS19095, AMK58_RS08265, AMK58_RS15985, AMK58_RS07970, AMK58_RS23725